A KEGG organism pathway
Organism: Escherichia coli O45:K1:H7 S88 (ExPEC) (Prokaryotes > Bacteria > Enterobacteria > Escherichia)
Projected from a reference pathway through KEGG orthologs, so not all of it need apply to this organism.

Reactions:
* D-Glucose 1-phosphate => dTDP-glucose. dTTP + D-Glucose 1-phosphate <=> Diphosphate + dTDP-glucose (R02328, EC 2.7.7.24). Catalysed by glucose-1-phosphate thymidylyltransferase: rmlA (ECS88_2130), rffH (ECS88_4211).
* dTDP-glucose => dTDP-4-oxo-6-deoxy-D-glucose. dTDP-glucose <=> dTDP-4-oxo-6-deoxy-D-glucose + H2O (R06513, EC 4.2.1.46). Catalysed by dTDP-glucose 4,6-dehydratase: rmlB (ECS88_2138), rffG (ECS88_4210).

Compounds on the reference map, across all species:
D-Glucose 1-phosphate; dTDP-glucose; dTDP-4-amino-4,6-dideoxy-D-glucose; Acarbose; dTDP-4-oxo-6-deoxy-D-glucose; Validamycin A; 2-epi-5-epi-Valiolone; 2-epi-5-epi-Valiolone 7-phosphate; 5-epi-Valiolone 7-phosphate; 5-epi-Valiolone; 2-Keto-5-epi-valiolone; Valienone; Valienone 7-phosphate; Salbostatin; Cetoniacytone A; Validoxylamine A; alpha-D-Sedoheptulopyranose 7-phosphate; Acarbose 7IV-phosphate; 5-epi-Valiolol 7-phosphate; 1-epi-Valienol 7-phosphate; 1,7-Diphospho-1-epi-valienol; NDP-1-epi-valienol 7-phosphate; dTDP-acarviose-7-phosphate; 1-epi-Valienol 1-phosphate; NDP-1-epi-valienol; Salbostatin 6'-phosphate; Validamine 7-phosphate; Validone 7-phosphate; Validoxylamine A 7'-phosphate; 2-Amino-5-epi-valiolone; 2-Aminovalienone; Cetoniacytone B; Validamycin B; Valienol 1-phosphate; GDP-valienol; Valienol 7-phosphate

The pathway described above: Acarbose and validamycin biosynthesis - Escherichia coli O45:K1:H7 S88 (ExPEC)
KEGG pathway ecz00525
Class: Metabolism > Biosynthesis of other secondary metabolites

Related pathways:
* Pentose phosphate pathway; Amino sugar and nucleotide sugar metabolism
